One subsystem of Path2Models BMID000000140551, a genome-scale metabolic model of Thermus scotoductus (strain ATCC 700910 / SA-01): 15 reactions and 14 genes.
The model assigns no subsystems; reactions are grouped by the KEGG pathway of their KEGG reaction, so a group may be only a fragment of its pathway. Arrows are two-way because the pipeline did not curate directions.

1. ATP:thiamine-diphosphate phosphotransferase, EC 2.7.4.15, 2.7.6.2
   Thiamin triphosphate + ADP ⇌ ATP + Thiamine diphosphate  (intracellular)
   Genes: TSC_c21150
   KEGG R00616

2. ATP:thiamin-phosphate phosphotransferase, EC 2.7.4.16
   ATP + thiamine(1+) monophosphate(2-) ⇌ ADP + Thiamine diphosphate  (intracellular)
   Genes: TSC_c06150 or MetaCyc_GCD4_615_MONOMER
   KEGG R00617

3. ATP:thiamine diphosphotransferase, EC 2.7.6.2
   H(+) + AMP + Thiamine diphosphate ⇌ ATP + Thiamine  (intracellular)
   Genes: TSC_c21150
   KEGG R00619

4. Thiamin diphosphate phosphohydrolase, EC 3.6.1.15
   H2O + Thiamine diphosphate ⇌ H(+) + thiamine(1+) monophosphate(2-) + phosphate  (intracellular)
   Genes: TSC_c06150
   KEGG R00615

5. 2-methyl-4-amino-5-hydroxymethylpyrimidine-diphosphate:4-methyl-5-(2-phosphoethyl)-thiazole 2-methyl-4-aminopyridine-5-methenyltransferase, EC 2.5.1.3
   H(+) + 2-Methyl-4-amino-5-hydroxymethylpyrimidine diphosphate + 4-methyl-5-(2-phosphonatooxyethyl)thiazole(2-) ⇌ diphosphate(3-) + thiamine(1+) monophosphate(2-)  (intracellular)
   Genes: TSC_c11800 or MetaCyc_GCD4_1179_MONOMER
   KEGG R03223

6. Thiamin-triphosphate phosphohydrolase, EC 3.6.1.28
   Thiamin triphosphate + H2O ⇌ H(+) + Thiamine diphosphate + phosphate  (intracellular)
   Genes: TSC_c21150
   KEGG R00618

7. glycine oxidase, EC 1.4.3.19
   2-iminoacetate ⇌ glycine  (intracellular)
   Genes: TSC_c11830
   KEGG R07463

8. L-cysteine:[ThiI] sulfurtransferase, EC 2.8.1.7
   L-cysteine zwitterion + [Enzyme]-cysteine ⇌ L-alanine zwitterion + [Enzyme]-S-sulfanylcysteine  (intracellular)
   Genes: TSC_c03720 or TSC_c19080
   KEGG R07460

9. R07461
   [Enzyme]-S-sulfanylcysteine + C15813 ⇌ C15814  (intracellular)
   Genes: TSC_c01310
   KEGG R07461

10. ATP:4-amino-2-methyl-5-phosphomethylpyrimidine phosphotransferase, EC 2.7.4.7
   2-Methyl-4-amino-5-hydroxymethylpyrimidine diphosphate + ADP ⇌ ATP + 4-amino-2-methyl-5-phosphonatomethylpyrimidine(2-)  (intracellular)
   Genes: TSC_c11850 or MetaCyc_GCD4_1184_MONOMER
   KEGG R04509

11. ATP:4-amino-5-hydroxymethyl-2-methylpyrimidine 5-phosphotransferase, EC 2.7.1.49
   H(+) + ADP + 4-amino-2-methyl-5-phosphonatomethylpyrimidine(2-) ⇌ ATP + 4-amino-5-hydroxymethyl-2-methylpyrimidine  (intracellular)
   Genes: TSC_c11850 or MetaCyc_GCD4_1184_MONOMER
   KEGG R03471

12. R03472
   4-amino-5-hydroxymethyl-2-methylpyrimidine ⇌ 5-amino-1-(5-phosphonato-D-ribosyl)imidazol-3-ium  (intracellular)
   Genes: TSC_c11840
   KEGG R03472

13. 1-Deoxy-D-xylulose-5-phosphate pyruvate-lyase (carboxylating), EC 2.2.1.7
   H(+) + pyruvate + D-glyceraldehyde 3-phosphate ⇌ CO(2) + 1-deoxy-D-xylulose 5-phosphate(2-)  (intracellular)
   Genes: TSC_c00250 or MetaCyc_GCD4_25_MONOMER
   KEGG R05636

14. ATP:4-methyl-5-(2-hydroxyethyl)-thiazole 2-phosphotransferase, EC 2.7.1.50
   H(+) + ADP + 4-methyl-5-(2-phosphonatooxyethyl)thiazole(2-) ⇌ ATP + 5-(2-hydroxyethyl)-4-methylthiazole  (intracellular)
   Genes: MetaCyc_GCD4_1179_MONOMER
   KEGG R04448

15. 2-(2-carboxy-4-methylthiazol-5-yl)ethyl phosphate isomerase, EC 5.3.99.10
   2-(2-carboxy-4-methylthiazol-5-yl)ethyl phosphate ⇌ (R,Z)- 2-(2-carboxy-4-methylthiazol-5(2H)-ylidene)ethyl phosphate  (intracellular)
   Genes: MetaCyc_GCD4_1179_MONOMER
   KEGG R09977

Subsystem: Thiamine metabolism